Vitamin B12 metabolism in Staphylococcus aureus subsp aureus str Newman
Subsystem of AGORA2 Staphylococcus aureus subsp aureus str Newman, a genome-scale metabolic model of Staphylococcus aureus subsp aureus str Newman, version 2.01. It holds 11 reactions and 3 genes.

1. Cobinamide adenyltransferase, EC 2.5.1.17
   ATP + Cobinamide + H+ ⇌ Adenosyl cobinamide + triphosphate(5-)  (cytosol)

2. Adenosyl cobinamide kinase, EC 2.7.1.156
   Adenosyl cobinamide + ATP → Adenosyl cobinamide phosphate + ADP + H+  (cytosol)

3. Adenosyl cobinamide phosphate guanyltransferase, EC 2.7.1.156
   Adenosyl cobinamide phosphate + GTP + H+ → Adenosine-GDP-cobinamide + Diphosphate  (cytosol)

4. Adenosylcobalamin 5-phosphate synthase, EC 3.1.3.73
   Adenosine-GDP-cobinamide + N1-(alpha-D-ribosyl)-5,6-dimethylbenzimidazole → Adenosylcobalamin + GMP + H+  (cytosol)

5. cob(I)alamin adenosyltransferase, EC 2.5.1.17
   ATP + Cob(I)alamin + H+ ⇌ Adenosylcobalamin + triphosphate(5-)  (cytosol)

6. Oxygen Independent coproporphyrinogen-III oxidase, EC 1.3.99.22
   2 S-Adenosyl-L-methionine + Coproporphyrinogen III → 2 CO2 + 2 5-Deoxyadenosine + 2 L-methionine + Protoporphyrinogen IX  (cytosol)

7. alpha-ribazole 5-phosphate phosphatase, EC 3.1.3.-
   N1-(5-Phospho-alpha-D-ribosyl)-5,6-dimethylbenzimidazole + H2O → phosphate + N1-(alpha-D-ribosyl)-5,6-dimethylbenzimidazole  (cytosol)

8. S adenosyl L methionine uroporphyrinogen III C methyltransferase
   S-Adenosyl-L-methionine + Uroporphyrinogen III ⇌ S-Adenosyl-L-homocysteine + H+ + Precorrin 1  (cytosol)
   Genes: CNH35_RS13490

9. S adenosyl L methionine precorrin 1 C methyltransferase
   S-Adenosyl-L-methionine + Precorrin 1 ⇌ S-Adenosyl-L-homocysteine + dihydrosirohydrochlorin  (cytosol)
   Genes: CNH35_RS13490

10. sirohydrochlorin dehydrogenase (NAD), EC 1.3.1.76, 2.1.1.107
   dihydrosirohydrochlorin + NAD+ → H+ + NADH + sirohydrochlorin  (cytosol)
   Genes: 426430.8.2499_2.peg or 426430.8.2728_1.peg

11. sirohydrochlorin ferrochelatase, EC 2.1.1.107, 1.3.1.76, 4.99.1.4
   Fe2+ + sirohydrochlorin → 3 H+ + Siroheme  (cytosol)

Genes: CNH35_RS13490, 426430.8.2499_2.peg, 426430.8.2728_1.peg